Glyoxylate and dicarboxylate metabolism in Bifidobacterium breve DSM 20213 = JCM 1192
Subsystem of . (ModelSEED/MicrobiomeNotebooks), a genome-scale metabolic model of Bifidobacterium breve DSM 20213 = JCM 1192. It holds 3 reactions and 1 gene.
The model file names no subsystems; reactions are grouped by the subsystem or pathway that their identifiers have in BiGG, VMH, KEGG or MetaCyc, so a group may be only a fragment of its pathway.

1. 2-Phosphoglycolate phosphohydrolase, EC 3.1.3.18
   H2O + 2-Phosphoglycolate => Phosphate + Glycolate  (cytosol)
   Genes: AMDJJA_05025

2. Glycolate:oxygen 2-oxidoreductase, EC 1.1.3.15
   O2 + Glycolate => H2O2 + Glyoxalate  (cytosol)

3. glycolaldehyde:NAD+ oxidoreductase, EC 1.2.1.21
   H2O + NAD + Glycolaldehyde => NADH + 2 H+ + Glycolate  (cytosol)